D-fructuronate degradation in an organism or community that the file does not name
Subsystem of GCA_000026225.1 (dienerlab/2026_strain_course), a genome-scale metabolic model of an organism or community that the file does not name. It holds 7 reactions and 13 genes.

- NAD + D-Mannonate ⇌ H+ + NADH + D-Fructuronate in the cytosol. D-Mannonate:NAD+ 5-oxidoreductase (EC 1.1.1.57), encoded by CU928158_2_1443 or CU928158_2_2066 or CU928158_2_2148 or CU928158_2_2811 or CU928158_2_2880.
- D-Mannonate → H2O + 2-keto-3-deoxygluconate in the cytosol. D-mannonate hydro-lyase (EC 4.2.1.8), encoded by CU928158_2_1435 or CU928158_2_2728 or CU928158_2_2881.
- ATP + 2-keto-3-deoxygluconate → H+ + ADP + 2-Keto-3-deoxy-6-phosphogluconate in the cytosol. ATP:2-dehydro-3-deoxy-D-gluconate 6-phosphotransferase (EC 2.7.1.178, 2.7.1.45), encoded by CU928158_2_3336 or CU928158_2_3374.
- 2-Keto-3-deoxy-6-phosphogluconate ⇌ Pyruvate + Glyceraldehyde3-phosphate in the cytosol. 2-dehydro-3-deoxy-D-gluconate-6-phosphate D-glyceraldehyde-3-phosphate-lyase (EC 4.1.2.55, 4.1.2.14), encoded by CU928158_2_1141.
- 2-Dehydro-3-deoxy-D-galactonate 6-phosphate ⇌ Pyruvate + Glyceraldehyde3-phosphate in the cytosol. 2-dehydro-3-deoxy-D-galactonate-6-phosphate D-glyceraldehyde-3-phosphate-lyase (pyruvate-forming) (EC 4.1.2.55, 4.1.2.14), encoded by CU928158_2_1141.
- (2R)-2-hydroxy-4-oxopentanedioate ⇌ Pyruvate + Glyoxalate in the cytosol. D-4-Hydroxy-2-oxoglutarate glyoxylate-lyase (EC 4.1.1.112), encoded by CU928158_2_1141 or CU928158_2_25 or CU928158_2_26.
- ATP + 2-keto-3-deoxygluconate → H+ + ADP + 2-Dehydro-3-deoxy-D-galactonate 6-phosphate in the cytosol. ATP:2-dehydro-3-deoxy-D-gluconate 6-phosphotransferase (EC 2.7.1.178, 2.7.1.45), encoded by CU928158_2_3336 or CU928158_2_3374.

Genes: CU928158_2_1141, CU928158_2_3336, CU928158_2_3374, CU928158_2_1443, CU928158_2_2066, CU928158_2_2148, CU928158_2_2811, CU928158_2_2880, CU928158_2_1435, CU928158_2_2728, CU928158_2_2881, CU928158_2_25, CU928158_2_26